Cardiolipin Biosynthesis CL(14:0/18:3(6Z,9Z,12Z)/20:0/20:4(5Z,8Z,11Z,14Z)) (SMP0083253, PW084271)

Organism: Caenorhabditis elegans
Category: Metabolite Pathway / Metabolic

Reactions
1. NADH + Dihydroxyacetone phosphate + Hydrogen Ion => NAD + Glycerol 3-phosphate; enzyme: Glycerol-3-phosphate dehydrogenase [NAD(+)], cytoplasmic (gpdh-2)
2. Tetradecanoyl-CoA + Glycerol 3-phosphate => Coenzyme A + LPA(14:0/0:0); enzyme: Probable glycerol-3-phosphate acyltransferase, mitochondrial (acl-6)
3. LPA(14:0/0:0) + gamma-Linolenoyl-CoA => Coenzyme A + PA(14:0/18:3(6Z,9Z,12Z)); enzyme: Putative 1-acyl-sn-glycerol-3-phosphate acyltransferase acl-1 (acl-1)
4. Transport: PA(14:0/18:3(6Z,9Z,12Z)) [Mitochondrial Outer Membrane] => PA(14:0/18:3(6Z,9Z,12Z)) [Mitochondrial Inner Membrane]
5. Cytidine triphosphate + PA(14:0/18:3(6Z,9Z,12Z)) => CDP-DG(14:0/18:3(6Z,9Z,12Z)) + Pyrophosphate; enzyme: Phosphatidate cytidylyltransferase (cdgs-1); EC 2.7.7.41
6. CDP-DG(14:0/18:3(6Z,9Z,12Z)) + Glycerol 3-phosphate => Cytidine monophosphate + PGP(14:0/18:3(6Z,9Z,12Z)); enzyme: CDP-diacylglycerol--glycerol-3-phosphate 3-phosphatidyltransferase (pgs-1); EC 2.7.8.5
7. PGP(14:0/18:3(6Z,9Z,12Z)) + Water => PG(14:0/18:3(6Z,9Z,12Z)) + Phosphate; enzyme: Uncharacterized protein (F13D11.3)
8. PG(14:0/18:3(6Z,9Z,12Z)) + CDP-DG(20:0/20:4(5Z,8Z,11Z,14Z)) => Cytidine monophosphate + CL(14:0/18:3(6Z,9Z,12Z)/20:0/20:4(5Z,8Z,11Z,14Z)); enzyme: Probable cardiolipin synthase (CMP-forming) (crls-1)

Linked pathways
Glycolysis via Dihydroxyacetone phosphate

Proteins
Probable glycerol-3-phosphate dehydrogenase 2 (gpdh-2, P34517); Probable cardiolipin synthase (CMP-forming) (crls-1, O01916); Uncharacterized protein (F13D11.3, Q19388); CDP-diacylglycerol--glycerol-3-phosphate 3-phosphatidyltransferase (pgs-1, Q9BL79); Phosphatidate cytidylyltransferase (cdgs-1, P53439); Putative 1-acyl-sn-glycerol-3-phosphate acyltransferase acl-1 (acl-1, Q93841); Probable glycerol-3-phosphate acyltransferase, mitochondrial (acl-6, Q22949)

Metabolites
CDP-DG(14:0/18:3(6Z,9Z,12Z)); CDP-DG(20:0/20:4(5Z,8Z,11Z,14Z)); CL(14:0/18:3(6Z,9Z,12Z)/20:0/20:4(5Z,8Z,11Z,14Z)); Coenzyme A; Cytidine monophosphate; Cytidine triphosphate; Dihydroxyacetone phosphate; Glycerol 3-phosphate; Hydrogen Ion; LPA(14:0/0:0); NAD; NADH; PA(14:0/18:3(6Z,9Z,12Z)); PG(14:0/18:3(6Z,9Z,12Z)); PGP(14:0/18:3(6Z,9Z,12Z)); Phosphate; Pyrophosphate; Tetradecanoyl-CoA; Water; gamma-Linolenoyl-CoA

Summary
Cardiolipin (CL) is an important component of the inner mitochondrial membrane where it constitutes about 20% of the total lipid composition. It is essential for the optimal function of numerous enzymes that are involved in mitochondrial energy metabolism (Wikipedia). Cardiolipin biosynthesis occurs mainly in the mitochondria, but there also exists an alternative synthesis route for CDP-diacylglycerol that takes place in the endoplasmic reticulum. This second route may supplement this pathway. All membrane-localized enzymes are coloured dark green in the image. First, dihydroxyacetone phosphate (or glycerone phosphate) from glycolysis is used by the cytosolic enzyme glycerol-3-phosphate dehydrogenase [NAD(+)] to synthesize sn-glycerol 3-phosphate. Second, the mitochondrial outer membrane enzyme glycerol-3-phosphate acyltransferase esterifies an acyl-group to the sn-1 position of sn-glycerol 3-phosphate to form 1-acyl-sn-glycerol 3-phosphate (lysophosphatidic acid or LPA). Third, the enzyme 1-acyl-sn-glycerol-3-phosphate acyltransferase converts LPA into phosphatidic acid (PA or 1,2-diacyl-sn-glycerol 3-phosphate) by esterifying an acyl-group to the sn-2 position of the glycerol backbone. PA is then transferred to the inner mitochondrial membrane to continue cardiolipin synthesis. Fourth, magnesium-dependent phosphatidate cytidylyltransferase catalyzes the conversion of PA into CDP-diacylglycerol. Fifth, CDP-diacylglycerol--glycerol-3-phosphate 3-phosphatidyltransferase synthesizes phosphatidylglycerophosphate (PGP). Sixth, phosphatidylglycerophosphatase and protein-tyrosine phosphatase dephosphorylates PGP to form phosphatidylglycerol (PG). Last, cardiolipin synthase catalyzes the synthesis of cardiolipin by transferring a phosphatidyl group from a second CDP-diacylglycerol to PG.

References
PMID 22409430, PMID 28978773, PMID 26121959, PMID 7906398, PMID 9851916, PMID 24449268